Riboflavin metabolism in Zea mays
Subsystem of v1 (niazchebuet/mazie_CH), a genome-scale metabolic model of Zea mays. It holds 12 reactions and 21 genes.
The model file names no subsystems; reactions are grouped by the subsystem or pathway that their identifiers have in BiGG, VMH, KEGG or MetaCyc, so a group may be only a fragment of its pathway.

- 3 H2O + GTP -> Diphosphate + Carboxyl-Group + 2,5-Diamino-6-(5-Phospho-D-Ribosylamino)Pyrimidin-4(3H)-One in the  Mesophyll plastid. GTP 7,8-8,9-dihydrolase (diphosphate-forming), encoded by LOC100282823 or LOC100304324 or LOC100282823 or GRMZM2G103152 or LOC100282823 or LOC100383821 or LOC100282823 or GRMZM2G086365 or LOC100304324 or GRMZM2G103152 or LOC100304324 or LOC100383821 or LOC100304324 or GRMZM2G086365 or GRMZM2G103152 or LOC100383821 or GRMZM2G103152 or GRMZM2G086365 or LOC100383821 or GRMZM2G086365 or LOC100282823.
- H2O + 2,5-Diamino-6-(5-Phospho-D-Ribosylamino)Pyrimidin-4(3H)-One -> Ammonia + 5-Amino-6-(5'-Phosphoribosylamino)Uracil in the  Mesophyll plastid. 2,5-Diamino-6-hydroxy-4-(5-phosphoribosylamino)-pyrimidine 2-aminohydrolase, encoded by LOC101202729 or LOC100191772.
- H+ + NADPH + 5-Amino-6-(5'-Phosphoribosylamino)Uracil -> NADP + 5-Amino-6-(5'-Phospho-D-Ribitylamino)Uracil in the  Mesophyll plastid. 5-amino-6-(5-phosphoribitylamino)uracil NADP+ 1'-oxidoreductase, encoded by LOC101202729 or LOC100191772.
- H2O + 5-Amino-6-(5'-Phospho-D-Ribitylamino)Uracil -> Orthophosphate + 5-Amino-6-(1-D-Ribitylamino)Uracil in the  Mesophyll plastid. pyrimidine phosphatase, no gene assigned.
- 5-Amino-6-(1-D-Ribitylamino)Uracil + Dihydroxy-Butanone-P -> 2 H2O + Orthophosphate + 6,7-Dimethyl-8-(D-Ribityl)Lumazine in the  Mesophyll plastid. 5-amino-6-(D-ribitylamino)uracil butanedionetransferase, encoded by LOC100192579.
- 2 6,7-Dimethyl-8-(D-Ribityl)Lumazine -> 5-Amino-6-(1-D-Ribitylamino)Uracil + Riboflavin in the  Mesophyll plastid. 6,7-Dimethyl-8-(1-D-ribityl)lumazine 6,7-dimethyl-8-(1-D-ribityl)lumazine 2,3-butanediyltransferase, encoded by LOC100282978.
- ATP + Riboflavin -> ADP + FMN in the  Bundle sheath plastid. ATP riboflavin 5'-phosphotransferase, encoded by LOC100280513.
- ATP + FMN -> Diphosphate + FAD in the  Bundle sheath plastid. ATP FMN adenylyltransferase, encoded by LOC100217236 or LOC100283340 or LOC100217236 or LOC541872 or LOC100217236 or GRMZM2G475293 or LOC100217236 or LOC100280513 or LOC100217236 or LOC100274186 or LOC100217236 or LOC100285779 or LOC100217236 or LOC100193468 or LOC100217236 or LOC100280294 or LOC100217236 or AC208571.4_FGP001 or LOC100217236 or LOC100501636 or LOC100217236 or LOC100284794 or LOC100283340 or LOC541872 or LOC100283340 or GRMZM2G475293 or LOC100283340 or LOC100280513 or LOC100283340 or LOC100274186 or LOC100283340 or LOC100285779 or LOC100283340 or LOC100193468 or LOC100283340 or LOC100280294 or LOC100283340 or AC208571.4_FGP001 or LOC100283340 or LOC100501636 or LOC100283340 or LOC100284794 or LOC541872 or GRMZM2G475293 or LOC541872 or LOC100280513 or LOC541872 or LOC100274186 or LOC541872 or LOC100285779 or LOC541872 or LOC100193468 or LOC541872 or LOC100280294 or LOC541872 or AC208571.4_FGP001 or LOC541872 or LOC100501636 or LOC541872 or LOC100284794 or GRMZM2G475293 or LOC100280513 or GRMZM2G475293 or LOC100274186 or GRMZM2G475293 or LOC100285779 or GRMZM2G475293 or LOC100193468 or GRMZM2G475293 or LOC100280294 or GRMZM2G475293 or AC208571.4_FGP001 or GRMZM2G475293 or LOC100501636 or GRMZM2G475293 or LOC100284794 or LOC100280513 or LOC100274186 or LOC100280513 or LOC100285779 or LOC100280513 or LOC100193468 or LOC100280513 or LOC100280294 or LOC100280513 or AC208571.4_FGP001 or LOC100280513 or LOC100501636 or LOC100280513 or LOC100284794 or LOC100274186 or LOC100285779 or LOC100274186 or LOC100193468 or LOC100274186 or LOC100280294 or LOC100274186 or AC208571.4_FGP001 or LOC100274186 or LOC100501636 or LOC100274186 or LOC100284794 or LOC100285779 or LOC100193468 or LOC100285779 or LOC100280294 or LOC100285779 or AC208571.4_FGP001 or LOC100285779 or LOC100501636 or LOC100285779 or LOC100284794 or LOC100193468 or LOC100280294 or LOC100193468 or AC208571.4_FGP001 or LOC100193468 or LOC100501636 or LOC100193468 or LOC100284794 or LOC100280294 or AC208571.4_FGP001 or LOC100280294 or LOC100501636 or LOC100280294 or LOC100284794 or AC208571.4_FGP001 or LOC100501636 or AC208571.4_FGP001 or LOC100284794 or LOC100501636 or LOC100284794.
- H2O + 2,5-Diamino-6-(5-Phospho-D-Ribosylamino)Pyrimidin-4(3H)-One -> Ammonia + 5-Amino-6-(5'-Phosphoribosylamino)Uracil in the  Bundle sheath plastid. 2,5-Diamino-6-hydroxy-4-(5-phosphoribosylamino)-pyrimidine 2-aminohydrolase, encoded by LOC101202729 or LOC100191772.
- H+ + NADPH + 5-Amino-6-(5'-Phosphoribosylamino)Uracil -> NADP + 5-Amino-6-(5'-Phospho-D-Ribitylamino)Uracil in the  Bundle sheath plastid. 5-amino-6-(5-phosphoribitylamino)uracil NADP+ 1'-oxidoreductase, encoded by LOC101202729 or LOC100191772.
- H2O + 5-Amino-6-(5'-Phospho-D-Ribitylamino)Uracil -> Orthophosphate + 5-Amino-6-(1-D-Ribitylamino)Uracil in the  Bundle sheath plastid. pyrimidine phosphatase, no gene assigned.
- D-Ribulose 5-Phosphate -> Carboxyl-Group + Dihydroxy-Butanone-P in the  Mesophyll plastid. D-ribulose 5-phosphate formate-lyase (L-3,4-dihydroxybutan-2-one 4-phosphate-forming), encoded by LOC100282823 or LOC100304324 or LOC100282823 or GRMZM2G103152 or LOC100282823 or LOC100383821 or LOC100282823 or GRMZM2G086365 or LOC100304324 or GRMZM2G103152 or LOC100304324 or LOC100383821 or LOC100304324 or GRMZM2G086365 or GRMZM2G103152 or LOC100383821 or GRMZM2G103152 or GRMZM2G086365 or LOC100383821 or GRMZM2G086365 or LOC100282823.

Genes: LOC100282978, LOC100217236, LOC100283340, LOC541872, GRMZM2G475293, LOC100280513, LOC100274186, LOC100285779, LOC100193468, LOC100280294, AC208571.4_FGP001, LOC100501636, LOC100284794, LOC100282823, LOC100304324, GRMZM2G103152, LOC100383821, GRMZM2G086365, LOC101202729, LOC100191772, LOC100192579